One subsystem of bin71.mdl (vicru93/Community-scale-metabolic-modelling-in-AD), a genome-scale metabolic model of an organism or community that the file does not name: 5 reactions and 18 genes.
The model file names no subsystems; reactions are grouped by the subsystem or pathway that their identifiers have in BiGG, VMH, KEGG or MetaCyc, so a group may be only a fragment of its pathway.

reaction | equation | compartment | EC | gene rule | PMID
alpha,alpha-Trehalose:orthophosphate beta-D-glucosyltransferase | Phosphate + TRHL <=> D-Glucose + beta-D-Glucose 1-phosphate | cytosol | 2.4.1.64 | bin71_SPAdes_re-assembly_contigs.fa_assembly.RAST.CDS.1107_mRNA and bin71_SPAdes_re-assembly_contigs.fa_assembly.RAST.CDS.1107 | -
Maltose:phosphate 1-beta-D-glucosyltransferase | Phosphate + Maltose <=> D-Glucose + beta-D-Glucose 1-phosphate | cytosol | 2.4.1.8 | bin71_SPAdes_re-assembly_contigs.fa_assembly.RAST.CDS.1107_mRNA and bin71_SPAdes_re-assembly_contigs.fa_assembly.RAST.CDS.1107 | -
cellobiose:phosphate alpha-D-glucosyltransferase | Phosphate + CELB <=> D-Glucose + Glucose-1-phosphate | cytosol | 2.4.1.20 | bin71_SPAdes_re-assembly_contigs.fa_assembly.RAST.CDS.1002 and bin71_SPAdes_re-assembly_contigs.fa_assembly.RAST.CDS.1002_mRNA | -
ATP:alpha-D-glucose-1-phosphate adenylyltransferase | ATP + Glucose-1-phosphate => PPi + ADPglucose | cytosol | 2.7.7.27 | bin71_SPAdes_re-assembly_contigs.fa_assembly.RAST.CDS.1854_mRNA and bin71_SPAdes_re-assembly_contigs.fa_assembly.RAST.CDS.1855 and bin71_SPAdes_re-assembly_contigs.fa_assembly.RAST.CDS.1855_mRNA and bin71_SPAdes_re-assembly_contigs.fa_assembly.RAST.CDS.1854 | -
cellobiose glucohydrolase | H2O + CELB => 2 D-Glucose | cytosol | 3.2.1.21, 3.2.1.74 | bin71_SPAdes_re-assembly_contigs.fa_assembly.RAST.CDS.2222_mRNA and bin71_SPAdes_re-assembly_contigs.fa_assembly.RAST.CDS.206_mRNA and bin71_SPAdes_re-assembly_contigs.fa_assembly.RAST.CDS.1004 and bin71_SPAdes_re-assembly_contigs.fa_assembly.RAST.CDS.2222 and bin71_SPAdes_re-assembly_contigs.fa_assembly.RAST.CDS.2011_mRNA and bin71_SPAdes_re-assembly_contigs.fa_assembly.RAST.CDS.1004_mRNA and bin71_SPAdes_re-assembly_contigs.fa_assembly.RAST.CDS.2011 and bin71_SPAdes_re-assembly_contigs.fa_assembly.RAST.CDS.2221 and bin71_SPAdes_re-assembly_contigs.fa_assembly.RAST.CDS.206 and bin71_SPAdes_re-assembly_contigs.fa_assembly.RAST.CDS.2221_mRNA | -

Genes: bin71_SPAdes_re-assembly_contigs.fa_assembly.RAST.CDS.1854_mRNA, bin71_SPAdes_re-assembly_contigs.fa_assembly.RAST.CDS.1855, bin71_SPAdes_re-assembly_contigs.fa_assembly.RAST.CDS.1855_mRNA, bin71_SPAdes_re-assembly_contigs.fa_assembly.RAST.CDS.1854, bin71_SPAdes_re-assembly_contigs.fa_assembly.RAST.CDS.1107_mRNA, bin71_SPAdes_re-assembly_contigs.fa_assembly.RAST.CDS.1107, bin71_SPAdes_re-assembly_contigs.fa_assembly.RAST.CDS.2222_mRNA, bin71_SPAdes_re-assembly_contigs.fa_assembly.RAST.CDS.206_mRNA, bin71_SPAdes_re-assembly_contigs.fa_assembly.RAST.CDS.1004, bin71_SPAdes_re-assembly_contigs.fa_assembly.RAST.CDS.2222, bin71_SPAdes_re-assembly_contigs.fa_assembly.RAST.CDS.2011_mRNA, bin71_SPAdes_re-assembly_contigs.fa_assembly.RAST.CDS.1004_mRNA, bin71_SPAdes_re-assembly_contigs.fa_assembly.RAST.CDS.2011, bin71_SPAdes_re-assembly_contigs.fa_assembly.RAST.CDS.2221, bin71_SPAdes_re-assembly_contigs.fa_assembly.RAST.CDS.206, bin71_SPAdes_re-assembly_contigs.fa_assembly.RAST.CDS.2221_mRNA, bin71_SPAdes_re-assembly_contigs.fa_assembly.RAST.CDS.1002, bin71_SPAdes_re-assembly_contigs.fa_assembly.RAST.CDS.1002_mRNA

Subsystem: Starch and sucrose metabolism